Cardiolipin Biosynthesis CL(18:1(9Z)/18:1(11Z)/18:2(9Z,12Z)/16:0) (SMP0079189, PW080205)

Organism: Bos taurus
Category: Metabolic

Description
Cardiolipin (CL) is an important component of the inner mitochondrial membrane where it constitutes about 20% of the total lipid composition. It is essential for the optimal function of numerous enzymes that are involved in mitochondrial energy metabolism. (Wikipedia) Cardiolipin biosynthesis occurs mainly in the mitochondria, but there also exists an alternative synthesis route for CDP-diacylglycerol that takes place in the endoplasmic reticulum. This second route may supplement this pathway. All membrane-localized enzymes are coloured dark green in the image. First, dihydroxyacetone phosphate (or glycerone phosphate) from glycolysis is used by the cytosolic enzyme glycerol-3-phosphate dehydrogenase [NAD(+)] to synthesize sn-glycerol 3-phosphate. Second, the mitochondrial outer membrane enzyme glycerol-3-phosphate acyltransferase esterifies an acyl-group to the sn-1 position of sn-glycerol 3-phosphate to form 1-acyl-sn-glycerol 3-phosphate (lysophosphatidic acid or LPA). Third, the enzyme 1-acyl-sn-glycerol-3-phosphate acyltransferase converts LPA into phosphatidic acid (PA or 1,2-diacyl-sn-glycerol 3-phosphate) by esterifying an acyl-group to the sn-2 position of the glycerol backbone. PA is then transferred to the inner mitochondrial membrane to continue cardiolipin synthesis. Fourth, magnesium-dependent phosphatidate cytidylyltransferase catalyzes the conversion of PA into CDP-diacylglycerol. Fifth, CDP-diacylglycerol--glycerol-3-phosphate 3-phosphatidyltransferase synthesizes phosphatidylglycerophosphate (PGP). Sixth, phosphatidylglycerophosphatase and protein-tyrosine phosphatase dephosphorylates PGP to form phosphatidylglycerol (PG). Last, cardiolipin synthase catalyzes the synthesis of cardiolipin by transferring a phosphatidyl group from a second CDP-diacylglycerol to PG. It requires a divalent metal cation cofactor.

Proteins
Glycerol-3-phosphate dehydrogenase [NAD(+)], cytoplasmic (GPD1, Q5EA88); Phosphatidate cytidylyltransferase 2 (CDS2, A0JNC1); Dihydroxyacetone phosphate acyltransferase (GNPAT, A4IF87); CDP-diacylglycerol--glycerol-3-phosphate 3-phosphatidyltransferase, mitochondrial (PGS1, Q2KJ28); CRLS1 protein (CRLS1, A5PJS7); Protein tyrosine phosphatase, mitochondrial 1 (PTPMT1, Q2NKZ7); 1-acyl-sn-glycerol-3-phosphate acyltransferase delta (AGPAT4, Q5E9R2)

Metabolites
CDP-DG(18:1(9Z)/18:1(11Z)); CDP-DG(18:2(9Z,12Z)/16:0); CL(18:1(9Z)/18:1(11Z)/18:2(9Z,12Z)/16:0); Coenzyme A; Cytidine monophosphate; Cytidine triphosphate; Dihydroxyacetone phosphate; Glycerol 3-phosphate; Hydrogen Ion; LPA(18:1(9Z)/0:0); NAD; NADH; Oleoyl-CoA; PA(18:1(9Z)/18:1(11Z)); PG(18:1(9Z)/18:1(11Z)); PGP(18:1(9Z)/18:1(11Z)); Phosphate; Pyrophosphate; Water; cis-Vaccenoyl-CoA

Reactions and transport
1. NADH + Dihydroxyacetone phosphate + Hydrogen Ion => NAD + Glycerol 3-phosphate; enzyme: Glycerol-3-phosphate dehydrogenase [NAD(+)], cytoplasmic (GPD1)
2. Oleoyl-CoA + Glycerol 3-phosphate => Coenzyme A + LPA(18:1(9Z)/0:0); enzyme: Dihydroxyacetone phosphate acyltransferase (GNPAT)
3. LPA(18:1(9Z)/0:0) + cis-Vaccenoyl-CoA => Coenzyme A + PA(18:1(9Z)/18:1(11Z)); enzyme: 1-acyl-sn-glycerol-3-phosphate acyltransferase delta (AGPAT4)
4. Transport: PA(18:1(9Z)/18:1(11Z)) [Mitochondrial Outer Membrane] => PA(18:1(9Z)/18:1(11Z)) [Mitochondrial Inner Membrane]
5. Cytidine triphosphate + PA(18:1(9Z)/18:1(11Z)) => CDP-DG(18:1(9Z)/18:1(11Z)) + Pyrophosphate; enzyme: Phosphatidate cytidylyltransferase 2 (CDS2); EC 2.7.7.41
6. CDP-DG(18:1(9Z)/18:1(11Z)) + Glycerol 3-phosphate => Cytidine monophosphate + PGP(18:1(9Z)/18:1(11Z)); enzyme: CDP-diacylglycerol--glycerol-3-phosphate 3-phosphatidyltransferase, mitochondrial (PGS1); EC 2.7.8.5
7. Water + PGP(18:1(9Z)/18:1(11Z)) => PG(18:1(9Z)/18:1(11Z)) + Phosphate; enzyme: Protein tyrosine phosphatase, mitochondrial 1 (PTPMT1)
8. PG(18:1(9Z)/18:1(11Z)) + CDP-DG(18:2(9Z,12Z)/16:0) => Cytidine monophosphate + CL(18:1(9Z)/18:1(11Z)/18:2(9Z,12Z)/16:0); enzyme: CRLS1 protein (CRLS1)

Linked pathways
Glycolysis via Dihydroxyacetone phosphate